Cardiolipin Biosynthesis CL(14:0/16:1(11Z)/20:1(13Z)/22:1(9Z)) (PW009143)

Organism: Saccharomyces cerevisiae S288C
Source: YMDB

Reactions of these enzymes among the pathway's metabolites:
1. PA(14:0/16:1(11Z)) + Hydrogen Ion + Cytidine triphosphate => Pyrophosphate + CDP-DG(14:0/16:1(11Z)); enzyme: Phosphatidate cytidylyltransferase (CDS1), Phosphatidate cytidylyltransferase, mitochondrial (TAM41)
2. CDP-DG(14:0/16:1(11Z)) + Glycerol 3-phosphate => PGP(14:0/16:1(11Z)) + Hydrogen Ion + Cytidine monophosphate; enzyme: CDP-diacylglycerol--glycerol-3-phosphate 3-phosphatidyltransferase (PGS1)
3. PGP(14:0/16:1(11Z)) + Water => Phosphate + PG(14:0/16:1(11Z)); enzyme: Phosphatidylglycerophosphatase GEP4, mitochondrial (GEP4)
4. PG(14:0/16:1(11Z)) + CDP-DG(20:1(13Z)/22:1(9Z)) => Cytidine monophosphate + Hydrogen Ion + CL(14:0/16:1(11Z)/20:1(13Z)/22:1(9Z)); enzyme: Cardiolipin synthase (CRD1)
5. CL(14:0/16:1(11Z)/20:1(13Z)/22:1(9Z)) => 1-MLCL(0:0/16:0/16:0/16:0); enzyme: Cld1p (N1P9W4)
6. 2-MLCL(16:0/16:0/16:0/0:0) => CL(14:0/16:1(11Z)/20:1(13Z)/22:1(9Z)); enzyme: Taz1p (N1NWI7)

Proteins:
Probable 1-acyl-sn-glycerol-3-phosphate acyltransferase (SLC1, YDL052C, P33333); Glycerol-3-phosphate O-acyltransferase 1 (GPT1, YBL011W, P32784); Glycerol-3-phosphate O-acyltransferase 2 (GPT2, YKR067W, P36148); Lysophospholipid acyltransferase (ALE1, YOR175C, Q08548); CDP-diacylglycerol--glycerol-3-phosphate 3-phosphatidyltransferase (PGS1, YCL004W, P25578); Phosphatidate cytidylyltransferase (CDS1, YBR029C, P38221); Cardiolipin synthase (CRD1, YDL142C, Q07560); Lipase 5 (TGL5, YOR081C, Q12043); Lipase 4 (TGL4, YKR089C, P36165); Phosphatidylglycerophosphatase GEP4, mitochondrial (GEP4, YHR100C, P38812); Taz1p (N1NWI7); Cld1p (N1P9W4); Mitochondrial distribution and morphology protein 35 (MDM35, YKL053C-A, O60200); Mitochondrial distribution and morphology protein 10 (MDM10, YAL010C, P18409); Maintenance of mitochondrial morphology protein 1 (MMM1, YLL006W, P41800); Mitochondrial distribution and morphology protein 34 (MDM34, YGL219C, P53083); Phosphatidate cytidylyltransferase, mitochondrial (TAM41, YGR046W, P53230); Protein UPS1, mitochondrial (UPS1, YLR193C, Q05776); Lysophosphatidic acid:oleoyl-CoA acyltransferase 1 (LOA1, YPR139C, Q06508); Mitochondrial distribution and morphology protein 12 (MDM12, YOL009C, Q92328)

Metabolites:
Coenzyme A; Glycerol 3-phosphate; Pyrophosphate; LPA(16:0/0:0); Cytidine triphosphate; Palmityl-CoA; Dihydroxyacetone phosphate; Cytidine monophosphate; NADPH; NADP; hexadec-2-enoyl-CoA; palmitoyl-CoA; hydron; water; phosphate; PA(16:0/16:1(9Z)); CL(14:0/16:1(11Z)/20:1(13Z)/22:1(9Z)); 1-MLCL(0:0/16:0/16:0/16:0); 2-MLCL(16:0/16:0/16:0/0:0); CDP-DG(14:0/16:1(11Z)); CDP-DG(20:1(13Z)/22:1(9Z)); PA(14:0/16:1(11Z)); PGP(14:0/16:1(11Z)); PG(14:0/16:1(11Z)); Glycerone phosphate